Path2Models BMID000000141563: Lysine biosynthesis
Organism: Rhodospirillum centenum (strain ATCC 51521 / SW)
17 reactions and 27 genes.
The model assigns no subsystems; reactions are grouped by the KEGG pathway of their KEGG reaction, so a group may be only a fragment of its pathway. Arrows are two-way because the pipeline did not curate directions.

reaction | equation | compartment | EC | gene rule | PMID
ATP:L-aspartate 4-phosphotransferase | ATP + L-aspartate(1-) ⇌ 4-phosphonato-L-aspartic acid(2-) + ADP | intracellular | 2.7.2.4 | RC1_2646 or MetaCyc_GHCM_2624_MONOMER | -
L-Aspartate-4-semialdehyde:NADP+ oxidoreductase (phosphorylating) | H(+) + 4-phosphonato-L-aspartic acid(2-) + NADPH ⇌ L-aspartate 4-semialdehyde + NADP(+) + phosphate | intracellular | 1.2.1.11 | RC1_3933 or MetaCyc_GHCM_3908_MONOMER | -
L-Homoserine:NAD+ oxidoreductase | H(+) + NADH(2-) + L-aspartate 4-semialdehyde ⇌ L-homoserine zwitterion + NAD(+) | intracellular | 1.1.1.3 | RC1_1305 | -
L-homoserine:NADP+ oxidoreductase | H(+) + L-aspartate 4-semialdehyde + NADPH ⇌ L-homoserine zwitterion + NADP(+) | intracellular | 1.1.1.3 | RC1_1305 or MetaCyc_GHCM_1286_MONOMER | -
2,3,4,5-Tetrahydrodipicolinate:NADP+ oxidoreductase | H(+) + NADPH + (S)-2,3-dihydrodipicolinate ⇌ (S)-2,3,4,5-tetrahydrodipicolinate(2-) + NADP(+) | intracellular | 1.3.1.26 | RC1_3162 | -
2,3,4,5-Tetrahydrodipicolinate:NAD+ oxidoreductase | H(+) + NADH(2-) + (S)-2,3-dihydrodipicolinate ⇌ (S)-2,3,4,5-tetrahydrodipicolinate(2-) + NAD(+) | intracellular | 1.3.1.26 | RC1_3162 | -
Succinyl-CoA:2,3,4,5-tetrahydropyridine-2,6-dicarboxylate N-succinyltransferase | H2O + (S)-2,3,4,5-tetrahydrodipicolinate(2-) + succinyl-CoA(5-) ⇌ CoA + L-2-succinylamino-6-oxoheptanedioate(3-) | intracellular | 2.3.1.117 | RC1_2292 | -
N-Succinyl-L-2,6-diaminoheptanedioate:2-oxoglutarate amino-transferase | L-2-succinylamino-6-oxoheptanedioate(3-) + L-glutamate ⇌ N-(3-carboxylatopropionyl)-LL-2,6-diaminopimelate(2-) + 2-oxoglutarate | intracellular | 2.6.1.17 | RC1_2476 or MetaCyc_GHCM_2762_MONOMER | -
acetyl-CoA:2-oxoglutarate C-acetyltransferase (thioester-hydrolysing, carboxymethyl forming) | H2O + 2-oxoglutarate + acetyl-CoA(4-) ⇌ H(+) + (2R)-homocitrate + CoA | intracellular | 2.3.3.14, 4.1.3.21 | RC1_3693 or MetaCyc_GHCM_3668_MONOMER | -
2-Hydroxybutane-1,2,4-tricarboxylate hydro-lyase | H2O + but-1-ene-1,2,4-tricarboxylate ⇌ (2R)-homocitrate | intracellular | 4.2.1.114, 4.2.1.36, 4.2.1.79 | RC1_3363 | -
N-Succinyl-LL-2,6-diaminoheptanedioate amidohydrolase | succinate(2-) + (2S,6S)-2,6-diaminopimelic acid dizwitterion ⇌ N-(3-carboxylatopropionyl)-LL-2,6-diaminopimelate(2-) + H2O | intracellular | 3.5.1.18 | RC1_2293 or MetaCyc_GHCM_2271_MONOMER | -
R04336 | H(+) + H2O + (S)-2,3,4,5-tetrahydrodipicolinate(2-) ⇌ (S)-2-amino-6-oxopimelate | intracellular | 3.5.99.- | - | -
L-aspartate-4-semialdehyde hydro-lyase [adding pyruvate and cyclizing; (2S,4S)-4-hydroxy-2,3,4,5-tetrahydrodipicolinate-forming] | pyruvate + L-aspartate 4-semialdehyde ⇌ H(+) + H2O + (4S)-4-hydroxy-2,3,4,5-tetrahydro-(2S)-dipicolinate | intracellular | 4.3.3.-, 4.3.3.7 | RC1_1506 or MetaCyc_GHCM_1487_MONOMER | -
UDP-N-acetylmuramoyl-L-alanyl-D-glutamyl-meso-2,6-diaminoheptanedioate:D-alanyl-D-alanine ligase(ADP-forming) | H(+) + UDP-N-acetylmuramoyl-L-alanyl-D-glutamyl-6-carboxy-L-lysyl-D-alanyl-D-alanine + ADP + phosphate ⇌ UDP-N-acetylmuramoyl-L-alanyl-D-gamma-glutamyl-meso-2,6-diaminoheptanedioate(4-) + ATP + D-alanyl-D-alanine | intracellular | 6.3.2.10, 6.3.2.15 | RC1_0617 or MetaCyc_GHCM_604_MONOMER | -
UDP-N-acetylmuramoyl-L-alanyl-D-glutamate:(L)-meso-2,6-diaminoheptanedioate gamma-ligase (ADP-forming) | H(+) + UDP-N-acetylmuramoyl-L-alanyl-D-gamma-glutamyl-meso-2,6-diaminoheptanedioate(4-) + ADP + phosphate ⇌ ATP + meso-2,6-diaminopimelic acid dizwitterion + UDP-N-acetylmuramoyl-L-alanyl-D-glutamate(4-) | intracellular | 6.3.2.13 | RC1_0618 or MetaCyc_GHCM_605_MONOMER | -
LL-2,6-Diaminoheptanedioate 2-epimerase | (2S,6S)-2,6-diaminopimelic acid dizwitterion ⇌ meso-2,6-diaminopimelic acid dizwitterion | intracellular | 5.1.1.7 | RC1_2197 or MetaCyc_GHCM_2175_MONOMER | -
meso-2,6-diaminoheptanedioate carboxy-lyase (L-lysine-forming) | H(+) + meso-2,6-diaminopimelic acid dizwitterion ⇌ CO(2) + L-lysinium(1+) | intracellular | 4.1.1.20 | RC1_1016 or RC1_4101 or MetaCyc_GHCM_1000_MONOMER or MetaCyc_GHCM_4075_MONOMER | -